Transport, extracellular in Mus musculus (part 18 of 34)
Subsystem of Mus musculus (SchroederLabWSU/ecMMU1868-TPS), a genome-scale metabolic model of Mus musculus. It holds 6163 reactions and 291 genes.

reaction | equation | compartment | EC | gene rule | PMID
PIt8_EXP_1: Phosphate transport in/out via Na+ symporter | 1.5 Sodium [extracellular] + Orthophosphate [extracellular] => 1.5 Sodium [cytoplasm] + Orthophosphate [cytoplasm] | several | - | Slc20a1 | -
PIt8_EXP_2: Phosphate transport in/out via Na+ symporter | 1.5 Sodium [extracellular] + Orthophosphate [extracellular] => 1.5 Sodium [cytoplasm] + Orthophosphate [cytoplasm] | several | - | Slc20a2 | -
PIt8_REV_EXP_1: Phosphate transport in/out via Na+ symporter (reversible) | 1.5 Sodium [cytoplasm] + Orthophosphate [cytoplasm] => 1.5 Sodium [extracellular] + Orthophosphate [extracellular] | several | - | Slc20a1 | -
PIt8_REV_EXP_2: Phosphate transport in/out via Na+ symporter (reversible) | 1.5 Sodium [cytoplasm] + Orthophosphate [cytoplasm] => 1.5 Sodium [extracellular] + Orthophosphate [extracellular] | several | - | Slc20a2 | -
PIt9: Phosphate transport in/out via two Na+ symporter | 2 Sodium [extracellular] + Orthophosphate [extracellular] => 2 Sodium [cytoplasm] + Orthophosphate [cytoplasm] | several | - | Slc34a3 | -
PIt9_REV: Phosphate transport in/out via two Na+ symporter (reversible) | 2 Sodium [cytoplasm] + Orthophosphate [cytoplasm] => 2 Sodium [extracellular] + Orthophosphate [extracellular] | several | - | Slc34a3 | -
PNTEHe: (R)-Pantetheine Amidohydrolase | H2O + Pantetheine => Cysteamine + (R)-Pantothenate | extracellular | 3.5.1.92 | - | -
CYSAMOe: Cysteamine:Oxygen Oxidoreductase, Extracellular | Cysteamine + Oxygen => H+ + Hypotaurine | extracellular | 1.13.11.19 | - | -
PNTOt1: Pantothenate sodium symporter  II | 2 Sodium [extracellular] + (R)-Pantothenate [extracellular] => 2 Sodium [cytoplasm] + (R)-Pantothenate [cytoplasm] | several | - | Slc5a6 | -
PNTOt4_REV: Pantothenate sodium symporter (reversible) | Sodium [cytoplasm] + (R)-Pantothenate [cytoplasm] => Sodium [extracellular] + (R)-Pantothenate [extracellular] | several | - | - | -
PNTOt4: Pantothenate sodium symporter | Sodium [extracellular] + (R)-Pantothenate [extracellular] => Sodium [cytoplasm] + (R)-Pantothenate [cytoplasm] | several | - | - | -
PNTOte: Transport of (R)-Pantothenate | (R)-Pantothenate [cytoplasm] => (R)-Pantothenate [extracellular] | several | - | - | -
PNTOt5: Pantothenate sodium symporter  II | ATP [cytoplasm] + H2O [cytoplasm] + 2 Sodium [extracellular] + (R)-Pantothenate [extracellular] => ADP [cytoplasm] + H+ [cytoplasm] + 2 Sodium [cytoplasm] + Orthophosphate [cytoplasm] + (R)-Pantothenate [cytoplasm] | several | - | Slc5a6 | -
PNTOt5_1: Pantothenate Sodium Symporter Ii | ATP [cytoplasm] + H2O [cytoplasm] + Sodium [extracellular] + (R)-Pantothenate [extracellular] => ADP [cytoplasm] + H+ [cytoplasm] + Sodium [cytoplasm] + Orthophosphate [cytoplasm] + (R)-Pantothenate [cytoplasm] | several | - | Slc5a6 | -
PPIOGLYte: Transport of Propionyl-Glycine, Extracellular | Propionyl-Glycine [cytoplasm] => Propionyl-Glycine [extracellular] | several | - | - | -
PPP9ABCte: Transport by ABCg2 into Extracellular Space | ATP [cytoplasm] + H2O [cytoplasm] + Protoporphyrin [cytoplasm] => ADP [cytoplasm] + H+ [cytoplasm] + Orthophosphate [cytoplasm] + Protoporphyrin [extracellular] | several | - | Abcg2 | -
PRGNLONESte: Transport of Pregnenolone Sulfate, Extracellular | ATP [cytoplasm] + H2O [cytoplasm] + Pregnenolone Sulfate [cytoplasm] => ADP [cytoplasm] + H+ [cytoplasm] + Orthophosphate [cytoplasm] + Pregnenolone Sulfate [extracellular] | several | - | Abcb1b | -
PRGNLONEte: Transport of Pregnenolone, Extracellular | ATP [cytoplasm] + H2O [cytoplasm] + Pregnenolone [cytoplasm] => ADP [cytoplasm] + H+ [cytoplasm] + Orthophosphate [cytoplasm] + Pregnenolone [extracellular] | several | - | Abcb1b | -
PRISTte: Transport (ATP-Dependent) into Extracellular Space | ATP [cytoplasm] + H2O [cytoplasm] + Pristanic Acid [cytoplasm] => ADP [cytoplasm] + H+ [cytoplasm] + Orthophosphate [cytoplasm] + Pristanic Acid [extracellular] | several | - | - | -
PTPATe: Phosphopantetheine Adenylyltransferase, Extracellular | ATP + H+ + Pantetheine 4-Phosphate => Dephospho Coenzyme A + Diphosphate | extracellular | 2.7.7.3 | - | -
Q10H2e: Transport of ubiquinol into lymph | Ubiquinol-10 [cytoplasm] => Ubiquinol-10 [extracellular] | several | - | - | -
Q10H2e_REV: Transport of ubiquinol into lymph (reversible) | Ubiquinol-10 [extracellular] => Ubiquinol-10 [cytoplasm] | several | - | - | -
RBTt: Ribitol transport via passive diffusion | D-Ribitol [cytoplasm] => D-Ribitol [extracellular] | several | - | - | -
RETFAt: Fatty acid retinol efflux | 0.0001 Fatty Acid Retinol [cytoplasm] => 0.0001 Fatty Acid Retinol [extracellular] | several | - | - | -
RETNGLCt: Retinoyl glucuronide efflux | Retinoyl Glucuronide [cytoplasm] => Retinoyl Glucuronide [extracellular] | several | - | - | -
RETt_EXP_1: Retinol transport via faciliated diffusion | Retinol [extracellular] => Retinol [cytoplasm] | several | - | Rbp4 and Stra6 and Rbp1 | -
RETt_EXP_2: Retinol transport via faciliated diffusion | Retinol [extracellular] => Retinol [cytoplasm] | several | - | Rbp4 and Stra6 and Rbp2 | -
SARCStex: Sarcosine transport (extracellular to cytosol) | Sarcosine [extracellular] => Sarcosine [cytoplasm] | several | - | - | -
SBT_Dt: D sorbitol transport via passive diffusion | D-Sorbitol [extracellular] => D-Sorbitol [cytoplasm] | several | - | - | -
SPHMYLN180241_hs_ATPt_EXP_1: Transport of Sphingomyelin (D18:0/24:1), Active Transport | ATP [cytoplasm] + H2O [cytoplasm] + Sm (D18:0/24:1), Sphingomyelin [cytoplasm] => ADP [cytoplasm] + H+ [cytoplasm] + Orthophosphate [cytoplasm] + Sm (D18:0/24:1), Sphingomyelin [extracellular] | several | - | Abcb1b | -
SPHMYLN180241_hs_ATPt_EXP_2: Transport of Sphingomyelin (D18:0/24:1), Active Transport | ATP [cytoplasm] + H2O [cytoplasm] + Sm (D18:0/24:1), Sphingomyelin [cytoplasm] => ADP [cytoplasm] + H+ [cytoplasm] + Orthophosphate [cytoplasm] + Sm (D18:0/24:1), Sphingomyelin [extracellular] | several | - | Abcc1 | -
SPHMYLN180241_hs_SECt: Transport of Sphingomyelin (D18:0/24:1) | Sm (D18:0/24:1), Sphingomyelin [cytoplasm] => Sm (D18:0/24:1), Sphingomyelin [extracellular] | several | - | - | -
SPHMYLN18114_hs_ATPt_EXP_1: Transport of Sphingomyelin (D18:1/14:0), Active Transport | ATP [cytoplasm] + H2O [cytoplasm] + Sm (D18:1/14:0), Sphingomyelin [cytoplasm] => ADP [cytoplasm] + H+ [cytoplasm] + Orthophosphate [cytoplasm] + Sm (D18:1/14:0), Sphingomyelin [extracellular] | several | - | Abcb1b | -
SPHMYLN18114_hs_ATPt_EXP_2: Transport of Sphingomyelin (D18:1/14:0), Active Transport | ATP [cytoplasm] + H2O [cytoplasm] + Sm (D18:1/14:0), Sphingomyelin [cytoplasm] => ADP [cytoplasm] + H+ [cytoplasm] + Orthophosphate [cytoplasm] + Sm (D18:1/14:0), Sphingomyelin [extracellular] | several | - | Abcc1 | -
SPHMYLN18114_hs_SECt: Transport of Sphingomyelin (D18:1/14:0) | Sm (D18:1/14:0), Sphingomyelin [cytoplasm] => Sm (D18:1/14:0), Sphingomyelin [extracellular] | several | - | - | -
SPHMYLN18115_hs_ATPt_EXP_1: Transport of Sphingomyelin (D18:1/15:0), Active Transport | ATP [cytoplasm] + H2O [cytoplasm] + Sm (D18:1/15:0), Sphingomyelin [cytoplasm] => ADP [cytoplasm] + H+ [cytoplasm] + Orthophosphate [cytoplasm] + Sm (D18:1/15:0), Sphingomyelin [extracellular] | several | - | Abcb1b | -
SPHMYLN18115_hs_ATPt_EXP_2: Transport of Sphingomyelin (D18:1/15:0), Active Transport | ATP [cytoplasm] + H2O [cytoplasm] + Sm (D18:1/15:0), Sphingomyelin [cytoplasm] => ADP [cytoplasm] + H+ [cytoplasm] + Orthophosphate [cytoplasm] + Sm (D18:1/15:0), Sphingomyelin [extracellular] | several | - | Abcc1 | -
SPHMYLN18115_hs_SECt: Transport of Sphingomyelin (D18:1/15:0) | Sm (D18:1/15:0), Sphingomyelin [cytoplasm] => Sm (D18:1/15:0), Sphingomyelin [extracellular] | several | - | - | -
SPHMYLN181161_hs_ATPt_EXP_1: Transport of Sphingomyelin (D18:1/16:1), Active Transport | ATP [cytoplasm] + H2O [cytoplasm] + Sm (D18:1/16:1), Sphingomyelin [cytoplasm] => ADP [cytoplasm] + H+ [cytoplasm] + Orthophosphate [cytoplasm] + Sm (D18:1/16:1), Sphingomyelin [extracellular] | several | - | Abcb1b | -
SPHMYLN181161_hs_ATPt_EXP_2: Transport of Sphingomyelin (D18:1/16:1), Active Transport | ATP [cytoplasm] + H2O [cytoplasm] + Sm (D18:1/16:1), Sphingomyelin [cytoplasm] => ADP [cytoplasm] + H+ [cytoplasm] + Orthophosphate [cytoplasm] + Sm (D18:1/16:1), Sphingomyelin [extracellular] | several | - | Abcc1 | -
SPHMYLN181161_hs_SECt: Transport of Sphingomyelin (D18:1/16:1) | Sm (D18:1/16:1), Sphingomyelin [cytoplasm] => Sm (D18:1/16:1), Sphingomyelin [extracellular] | several | - | - | -
SPHMYLN18116_hs_ATPt_EXP_1: Transport of Sphingomyelin (D18:1/16:0), Active Transport | ATP [cytoplasm] + H2O [cytoplasm] + Sm (D18:1/16:0), Sphingomyelin [cytoplasm] => ADP [cytoplasm] + H+ [cytoplasm] + Orthophosphate [cytoplasm] + Sm (D18:1/16:0), Sphingomyelin [extracellular] | several | - | Abcb1b | -
SPHMYLN18116_hs_ATPt_EXP_2: Transport of Sphingomyelin (D18:1/16:0), Active Transport | ATP [cytoplasm] + H2O [cytoplasm] + Sm (D18:1/16:0), Sphingomyelin [cytoplasm] => ADP [cytoplasm] + H+ [cytoplasm] + Orthophosphate [cytoplasm] + Sm (D18:1/16:0), Sphingomyelin [extracellular] | several | - | Abcc1 | -
SPHMYLN18116_hs_SECt: Transport of Sphingomyelin (D18:1/16:0) | Sm (D18:1/16:0), Sphingomyelin [cytoplasm] => Sm (D18:1/16:0), Sphingomyelin [extracellular] | several | - | - | -
SPHMYLN18117_hs_ATPt_EXP_1: Transport of Sphingomyelin (D18:1/17:0), Active | ATP [cytoplasm] + H2O [cytoplasm] + Sm (D18:1/17:0), Sphingomyelin [cytoplasm] => ADP [cytoplasm] + H+ [cytoplasm] + Orthophosphate [cytoplasm] + Sm (D18:1/17:0), Sphingomyelin [extracellular] | several | - | Abcb1b | -
SPHMYLN18117_hs_ATPt_EXP_2: Transport of Sphingomyelin (D18:1/17:0), Active | ATP [cytoplasm] + H2O [cytoplasm] + Sm (D18:1/17:0), Sphingomyelin [cytoplasm] => ADP [cytoplasm] + H+ [cytoplasm] + Orthophosphate [cytoplasm] + Sm (D18:1/17:0), Sphingomyelin [extracellular] | several | - | Abcc1 | -
SPHMYLN18117_hs_SECt: Transport of Sphingomyelin (D18:1/17:0) | Sm (D18:1/17:0), Sphingomyelin [cytoplasm] => Sm (D18:1/17:0), Sphingomyelin [extracellular] | several | - | - | -
SPHMYLN181181_hs_ATPt_EXP_1: Transport of Sphingomyelin (D18:1/18:1), Active | ATP [cytoplasm] + H2O [cytoplasm] + Sm (D18:1/18:1), Sphingomyelin [cytoplasm] => ADP [cytoplasm] + H+ [cytoplasm] + Orthophosphate [cytoplasm] + Sm (D18:1/18:1), Sphingomyelin [extracellular] | several | - | Abcb1b | -
SPHMYLN181181_hs_ATPt_EXP_2: Transport of Sphingomyelin (D18:1/18:1), Active | ATP [cytoplasm] + H2O [cytoplasm] + Sm (D18:1/18:1), Sphingomyelin [cytoplasm] => ADP [cytoplasm] + H+ [cytoplasm] + Orthophosphate [cytoplasm] + Sm (D18:1/18:1), Sphingomyelin [extracellular] | several | - | Abcc1 | -
SPHMYLN181181_hs_SECt: Transport of Sphingomyelin (D18:1/18:1) | Sm (D18:1/18:1), Sphingomyelin [cytoplasm] => Sm (D18:1/18:1), Sphingomyelin [extracellular] | several | - | - | -
SPHMYLN18118_hs_ATPt_EXP_1: Transport of Sphingomyelin (D18:1/18:0), Active | ATP [cytoplasm] + H2O [cytoplasm] + Sm (D18:1/18:0), Sphingomyelin [cytoplasm] => ADP [cytoplasm] + H+ [cytoplasm] + Orthophosphate [cytoplasm] + Sm (D18:1/18:0), Sphingomyelin [extracellular] | several | - | Abcb1b | -
SPHMYLN18118_hs_ATPt_EXP_2: Transport of Sphingomyelin (D18:1/18:0), Active | ATP [cytoplasm] + H2O [cytoplasm] + Sm (D18:1/18:0), Sphingomyelin [cytoplasm] => ADP [cytoplasm] + H+ [cytoplasm] + Orthophosphate [cytoplasm] + Sm (D18:1/18:0), Sphingomyelin [extracellular] | several | - | Abcc1 | -
SPHMYLN18118_hs_SECt: Transport of Sphingomyelin (D18:1/18:0) | Sm (D18:1/18:0), Sphingomyelin [cytoplasm] => Sm (D18:1/18:0), Sphingomyelin [extracellular] | several | - | - | -
SPHMYLN181201_hs_ATPt_EXP_1: Transport of Sphingomyelin (D18:1/20:1), Active | ATP [cytoplasm] + H2O [cytoplasm] + Sm (D18:1/20:1), Sphingomyelin [cytoplasm] => ADP [cytoplasm] + H+ [cytoplasm] + Orthophosphate [cytoplasm] + Sm (D18:1/20:1), Sphingomyelin [extracellular] | several | - | Abcb1b | -
SPHMYLN181201_hs_ATPt_EXP_2: Transport of Sphingomyelin (D18:1/20:1), Active | ATP [cytoplasm] + H2O [cytoplasm] + Sm (D18:1/20:1), Sphingomyelin [cytoplasm] => ADP [cytoplasm] + H+ [cytoplasm] + Orthophosphate [cytoplasm] + Sm (D18:1/20:1), Sphingomyelin [extracellular] | several | - | Abcc1 | -
SPHMYLN181201_hs_SECt: Transport of Sphingomyelin (D18:1/20:1) | Sm (D18:1/20:1), Sphingomyelin [cytoplasm] => Sm (D18:1/20:1), Sphingomyelin [extracellular] | several | - | - | -
SPHMYLN18120_hs_ATPt_EXP_1: Transport of Sphingomyelin (D18:1/20:0), Active | ATP [cytoplasm] + H2O [cytoplasm] + Sm (D18:1/20:0), Sphingomyelin [cytoplasm] => ADP [cytoplasm] + H+ [cytoplasm] + Orthophosphate [cytoplasm] + Sm (D18:1/20:0), Sphingomyelin [extracellular] | several | - | Abcb1b | -
SPHMYLN18120_hs_ATPt_EXP_2: Transport of Sphingomyelin (D18:1/20:0), Active | ATP [cytoplasm] + H2O [cytoplasm] + Sm (D18:1/20:0), Sphingomyelin [cytoplasm] => ADP [cytoplasm] + H+ [cytoplasm] + Orthophosphate [cytoplasm] + Sm (D18:1/20:0), Sphingomyelin [extracellular] | several | - | Abcc1 | -
SPHMYLN18120_hs_SECt: Transport of Sphingomyelin (D18:1/20:0) | Sm (D18:1/20:0), Sphingomyelin [cytoplasm] => Sm (D18:1/20:0), Sphingomyelin [extracellular] | several | - | - | -
SPHMYLN18121_hs_ATPt_EXP_1: Transport of Sphingomyelin (D18:1/21:0), Active | ATP [cytoplasm] + H2O [cytoplasm] + Sm (D18:1/21:0), Sphingomyelin [cytoplasm] => ADP [cytoplasm] + H+ [cytoplasm] + Orthophosphate [cytoplasm] + Sm (D18:1/21:0), Sphingomyelin [extracellular] | several | - | Abcb1b | -
SPHMYLN18121_hs_ATPt_EXP_2: Transport of Sphingomyelin (D18:1/21:0), Active | ATP [cytoplasm] + H2O [cytoplasm] + Sm (D18:1/21:0), Sphingomyelin [cytoplasm] => ADP [cytoplasm] + H+ [cytoplasm] + Orthophosphate [cytoplasm] + Sm (D18:1/21:0), Sphingomyelin [extracellular] | several | - | Abcc1 | -
SPHMYLN18121_hs_SECt: Transport of Sphingomyelin (D18:1/21:0) | Sm (D18:1/21:0), Sphingomyelin [cytoplasm] => Sm (D18:1/21:0), Sphingomyelin [extracellular] | several | - | - | -
SPHMYLN181221_hs_ATPt_EXP_1: Transport of Sphingomyelin (D18:1/22:1), Active | ATP [cytoplasm] + H2O [cytoplasm] + Sm (D18:1/22:1), Sphingomyelin [cytoplasm] => ADP [cytoplasm] + H+ [cytoplasm] + Orthophosphate [cytoplasm] + Sm (D18:1/22:1), Sphingomyelin [extracellular] | several | - | Abcb1b | -
SPHMYLN181221_hs_ATPt_EXP_2: Transport of Sphingomyelin (D18:1/22:1), Active | ATP [cytoplasm] + H2O [cytoplasm] + Sm (D18:1/22:1), Sphingomyelin [cytoplasm] => ADP [cytoplasm] + H+ [cytoplasm] + Orthophosphate [cytoplasm] + Sm (D18:1/22:1), Sphingomyelin [extracellular] | several | - | Abcc1 | -
SPHMYLN181221_hs_SECt: Transport of Sphingomyelin (D18:1/22:1) | Sm (D18:1/22:1), Sphingomyelin [cytoplasm] => Sm (D18:1/22:1), Sphingomyelin [extracellular] | several | - | - | -
SPHMYLN18122_hs_ATPt_EXP_1: Transport of Sphingomyelin (D18:1/22:0), Active Transport | ATP [cytoplasm] + H2O [cytoplasm] + Sm (D18:1/22:0), Sphingomyelin [cytoplasm] => ADP [cytoplasm] + H+ [cytoplasm] + Orthophosphate [cytoplasm] + Sm (D18:1/22:0), Sphingomyelin [extracellular] | several | - | Abcb1b | -
SPHMYLN18122_hs_ATPt_EXP_2: Transport of Sphingomyelin (D18:1/22:0), Active Transport | ATP [cytoplasm] + H2O [cytoplasm] + Sm (D18:1/22:0), Sphingomyelin [cytoplasm] => ADP [cytoplasm] + H+ [cytoplasm] + Orthophosphate [cytoplasm] + Sm (D18:1/22:0), Sphingomyelin [extracellular] | several | - | Abcc1 | -
SPHMYLN18122_hs_SECt: Transport of Sphingomyelin (D18:1/22:0) | Sm (D18:1/22:0), Sphingomyelin [cytoplasm] => Sm (D18:1/22:0), Sphingomyelin [extracellular] | several | - | - | -
SPHMYLN18123_hs_ATPt_EXP_1: Transport of Sphingomyelin (D18:1/23:0), Active | ATP [cytoplasm] + H2O [cytoplasm] + Sm (D18:1/23:0), Sphingomyelin [cytoplasm] => ADP [cytoplasm] + H+ [cytoplasm] + Orthophosphate [cytoplasm] + Sm (D18:1/23:0), Sphingomyelin [extracellular] | several | - | Abcb1b | -
SPHMYLN18123_hs_ATPt_EXP_2: Transport of Sphingomyelin (D18:1/23:0), Active | ATP [cytoplasm] + H2O [cytoplasm] + Sm (D18:1/23:0), Sphingomyelin [cytoplasm] => ADP [cytoplasm] + H+ [cytoplasm] + Orthophosphate [cytoplasm] + Sm (D18:1/23:0), Sphingomyelin [extracellular] | several | - | Abcc1 | -
SPHMYLN18123_hs_SECt: Transport of Sphingomyelin (D18:1/23:0) | Sm (D18:1/23:0), Sphingomyelin [cytoplasm] => Sm (D18:1/23:0), Sphingomyelin [extracellular] | several | - | - | -
SPHMYLN1824_hs_ATPt_EXP_1: Transport of Sphingomyelin (D18:0/24:0), Active Transport | ATP [cytoplasm] + H2O [cytoplasm] + Sm (D18:0/24:0), Sphingomyelin [cytoplasm] => ADP [cytoplasm] + H+ [cytoplasm] + Orthophosphate [cytoplasm] + Sm (D18:0/24:0), Sphingomyelin [extracellular] | several | - | Abcb1b | -
SPHMYLN1824_hs_ATPt_EXP_2: Transport of Sphingomyelin (D18:0/24:0), Active Transport | ATP [cytoplasm] + H2O [cytoplasm] + Sm (D18:0/24:0), Sphingomyelin [cytoplasm] => ADP [cytoplasm] + H+ [cytoplasm] + Orthophosphate [cytoplasm] + Sm (D18:0/24:0), Sphingomyelin [extracellular] | several | - | Abcc1 | -
SPHMYLN1824_hs_SECt: Transport of Sphingomyelin (D18:0/24:0) | Sm (D18:0/24:0), Sphingomyelin [cytoplasm] => Sm (D18:0/24:0), Sphingomyelin [extracellular] | several | - | - | -
SPHMYLN1825_hs_ATPt_EXP_1: Transport of Sphingomyelin (D18:0/25:0), Active Transport | ATP [cytoplasm] + H2O [cytoplasm] + Sm (D18:0/25:0), Sphingomyelin [cytoplasm] => ADP [cytoplasm] + H+ [cytoplasm] + Orthophosphate [cytoplasm] + Sm (D18:0/25:0), Sphingomyelin [extracellular] | several | - | Abcb1b | -
SPHMYLN1825_hs_ATPt_EXP_2: Transport of Sphingomyelin (D18:0/25:0), Active Transport | ATP [cytoplasm] + H2O [cytoplasm] + Sm (D18:0/25:0), Sphingomyelin [cytoplasm] => ADP [cytoplasm] + H+ [cytoplasm] + Orthophosphate [cytoplasm] + Sm (D18:0/25:0), Sphingomyelin [extracellular] | several | - | Abcc1 | -
SPHMYLN1825_hs_SECt: Transport of Sphingomyelin (D18:0/25:0) | Sm (D18:0/25:0), Sphingomyelin [cytoplasm] => Sm (D18:0/25:0), Sphingomyelin [extracellular] | several | - | - | -
SPHMYLN_HsATPte_EXP_1: Extracellular Transport of Sphingomyeline, Active Transport | ATP [cytoplasm] + H2O [cytoplasm] + Sphingomyelin [cytoplasm] => ADP [cytoplasm] + H+ [cytoplasm] + Orthophosphate [cytoplasm] + Sphingomyelin [extracellular] | several | - | Abcb1b | -
SPHMYLNtl2: Endocytosis of Sphingomyelin | ATP [lysosome] + H2O [lysosome] + Sphingomyelin [extracellular] => ADP [lysosome] + H+ [lysosome] + Orthophosphate [lysosome] + Sphingomyelin [lysosome] | several | - | - | -
SPHMYLN_HsATPte_EXP_2: Extracellular Transport of Sphingomyeline, Active Transport | ATP [cytoplasm] + H2O [cytoplasm] + Sphingomyelin [cytoplasm] => ADP [cytoplasm] + H+ [cytoplasm] + Orthophosphate [cytoplasm] + Sphingomyelin [extracellular] | several | - | Abcc1 | -
SPHMYLN_HsSECt: Transport of Sphingomyeline | Sphingomyelin [cytoplasm] => Sphingomyelin [extracellular] | several | - | - | -
SPHMYLNte: Vesicle Transport of Sphingomyelin from Golgi to Extracellular | Sphingomyelin [Golgi] => Sphingomyelin [extracellular] | several | - | - | -
SQLte: Transport of Squalene, Extracellular Space, within Chylomicron | Squalene [cytoplasm] => Squalene [extracellular] | several | - | - | -
STN_ANTIGENt: Stn Antigen (Mucin O-Glycan) Export | Sialyl-Tn Antigen [Golgi] => Sialyl-Tn Antigen [extracellular] | several | - | - | -
HMR_7184_REV: HMR 7184 (reversible) | Sialyl-Tn Antigen [extracellular] => Sialyl-Tn Antigen [cytoplasm] | several | - | - | -
HMR_7184: HMR 7184 | Sialyl-Tn Antigen [cytoplasm] => Sialyl-Tn Antigen [extracellular] | several | - | - | -
SUBGLYte: Transport of Suberyl-Glycine | Suberyl-Glycine [cytoplasm] => Suberyl-Glycine [extracellular] | several | - | - | -
SUCACETOte: Transport of Succinylacetone | Succinylacetone [cytoplasm] => Succinylacetone [extracellular] | several | - | - | -
TAGAT_Dt: D-tagatose uptake via diffusion | D-Tagatose [extracellular] => D-Tagatose [cytoplasm] | several | - | - | -
TCYNTt: Thiocyanate transport via diffusion (cytosol to extracellular) | Thiocyanate [cytoplasm] => Thiocyanate [extracellular] | several | - | - | -
THEXDDte: Transport of 7Z, 10Z-Hexadecadienoic Acid into Extracellular Space | ATP [cytoplasm] + H2O [cytoplasm] + 7Z,10Z-Hexadecadienoic Acid [cytoplasm] => ADP [cytoplasm] + H+ [cytoplasm] + Orthophosphate [cytoplasm] + 7Z,10Z-Hexadecadienoic Acid [extracellular] | several | - | - | -
THMTPt_1: Thiamine Triphosphate Transport in via Anion Antiport | 3 H2O [extracellular] + Thiamine-Triphosphate [cytoplasm] => 3 H2O [cytoplasm] + Thiamine-Triphosphate [extracellular] | several | - | Slc19a1 | -
THRNTt: Transport of L-Threonate by Active Transport | ATP [cytoplasm] + H2O [cytoplasm] + L-Threonate [cytoplasm] => ADP [cytoplasm] + H+ [cytoplasm] + Orthophosphate [cytoplasm] + L-Threonate [extracellular] | several | - | - | -
TIGGLYte: Transport of Tiglylglycine, Extracellular | Tiglyl Glycine [cytoplasm] => Tiglyl Glycine [extracellular] | several | - | - | -
TRIODTHYSUFt: Triiodothyronine sulfate transport (diffusion) | Triiodothyronine Sulfate [cytoplasm] => Triiodothyronine Sulfate [extracellular] | several | - | - | -
TSTSTERONEGLCte: Glucuronidated compound transport | ATP [cytoplasm] + H2O [cytoplasm] + Testosterone 3-Glucosiduronic Acid [cytoplasm] => ADP [cytoplasm] + H+ [cytoplasm] + Orthophosphate [cytoplasm] + Testosterone 3-Glucosiduronic Acid [extracellular] | several | - | Abcc1 | -
TXB2t: Transport of Thromboxane B2 | ATP [cytoplasm] + H2O [cytoplasm] + Thromboxane B2 [cytoplasm] => ADP [cytoplasm] + H+ [cytoplasm] + Orthophosphate [cytoplasm] + Thromboxane B2 [extracellular] | several | - | - | -
TYMSFt: Tyramine O-sulfate transport (diffusion) | Tyramine O-Sulfate [cytoplasm] => Tyramine O-Sulfate [extracellular] | several | - | - | -
VANILLACte: Secretion of Vanil-Lactate | Vanil-Lactate [cytoplasm] => Vanil-Lactate [extracellular] | several | - | - | -
VITD3t: Vitamin D3 release | Calciol [cytoplasm] => Calciol [extracellular] | several | - | - | -
XOL24OHte: Transport of (24S)-24-Hydroxycholesterol, Extracellular Space, within Lipoproteins | (24S)-24-Hydroxycholesterol [cytoplasm] => (24S)-24-Hydroxycholesterol [extracellular] | several | - | - | -
XOL25OHte: Transport of 25-Hydroxycholesterol, Extracellular Space, within Lipoproteins | 25-Hydroxycholesterol [cytoplasm] => 25-Hydroxycholesterol [extracellular] | several | - | - | -
XOL27OHte: Transport of 26-Hydroxycholesterol, Extracellular Space, within Lipoproteins | 27-Hydroxycholesterol [cytoplasm] => 27-Hydroxycholesterol [extracellular] | several | - | - | -
XOLDIOLONEATP_EXP_1: Transport of 7Alpha, 12Alpha-Dihydroxycholest-4-En-3-One, Active Transport | ATP [cytoplasm] + H2O [cytoplasm] + 7Alpha,12Alpha-Dihydroxycholest-4-En-3-One [cytoplasm] => ADP [cytoplasm] + H+ [cytoplasm] + Orthophosphate [cytoplasm] + 7Alpha,12Alpha-Dihydroxycholest-4-En-3-One [extracellular] | several | - | Abcb11 | -
XOLDIOLONEATP_EXP_2: Transport of 7Alpha, 12Alpha-Dihydroxycholest-4-En-3-One, Active Transport | ATP [cytoplasm] + H2O [cytoplasm] + 7Alpha,12Alpha-Dihydroxycholest-4-En-3-One [cytoplasm] => ADP [cytoplasm] + H+ [cytoplasm] + Orthophosphate [cytoplasm] + 7Alpha,12Alpha-Dihydroxycholest-4-En-3-One [extracellular] | several | - | Abcc3 | -
YVITEt: Gamma-Tocopherol (Vit. E) transport | (+)-Gama-Tocopherol [extracellular] => (+)-Gama-Tocopherol [cytoplasm] | several | - | - | -
r0813: ATP-binding Cassette (ABC) TCDB:3.A.1.208.9 | ATP [endoplasmic_reticulum] + Bis(Beta-Glucosyluronate)Bilirubin [endoplasmic_reticulum] + H2O [endoplasmic_reticulum] => ADP [endoplasmic_reticulum] + Bis(Beta-Glucosyluronate)Bilirubin [extracellular] + H+ [endoplasmic_reticulum] + Orthophosphate [endoplasmic_reticulum] | several | - | Abcc3 | -
r0870: Facilitated diffusion | FAD [extracellular] => FAD [cytoplasm] | several | - | - | -
r0870_REV: Facilitated diffusion (reversible) | FAD [cytoplasm] => FAD [extracellular] | several | - | - | -
r0924: ATP-binding Cassette (ABC) TCDB:3.A.1.204.5 | ATP [endoplasmic_reticulum] + Cholesterol [endoplasmic_reticulum] + H2O [endoplasmic_reticulum] => ADP [endoplasmic_reticulum] + Cholesterol [extracellular] + H+ [endoplasmic_reticulum] + Orthophosphate [endoplasmic_reticulum] | several | - | Abcg5 and Abcg8 | -
CHOLESTTDe_REV: CHOLESTTDe vesicular transport (reversible) | Cholesterol [extracellular] => Cholesterol [cytoplasm] | several | - | - | -
CHOLESTTDe: CHOLESTTDe vesicular transport | Cholesterol [cytoplasm] => Cholesterol [extracellular] | several | - | - | -
CHSTEROLt_EXP_1: Cholesterol efflux (ATP depedent) | ATP [cytoplasm] + Cholesterol [cytoplasm] + H2O [cytoplasm] => ADP [cytoplasm] + Cholesterol [extracellular] + H+ [cytoplasm] + Orthophosphate [cytoplasm] | several | - | Abca1 | -
CHSTEROLt_EXP_2: Cholesterol efflux (ATP depedent) | ATP [cytoplasm] + Cholesterol [cytoplasm] + H2O [cytoplasm] => ADP [cytoplasm] + Cholesterol [extracellular] + H+ [cytoplasm] + Orthophosphate [cytoplasm] | several | - | Abcg5 and Abcg8 | -
r1017: Vesicular transport | ATP [peroxisome] + H2O [peroxisome] + Taurocholic acid [peroxisome] => ADP [peroxisome] + H+ [peroxisome] + Orthophosphate [peroxisome] + Taurocholic acid [extracellular] | several | - | - | -
TCHOLABCtc: Bile Acid Transport by ABCa8 | ATP [cytoplasm] + H2O [cytoplasm] + Taurocholic acid [extracellular] => ADP [cytoplasm] + H+ [cytoplasm] + Orthophosphate [cytoplasm] + Taurocholic acid [cytoplasm] | several | - | Abca8b | -
TCHOLAt3_EXP_1: ABC bile acid transporter | ATP [cytoplasm] + H2O [cytoplasm] + Taurocholic acid [cytoplasm] => ADP [cytoplasm] + H+ [cytoplasm] + Orthophosphate [cytoplasm] + Taurocholic acid [extracellular] | several | - | Abcc3 | -
TCHOLAt2_EXP_1: Taurocholate transport via sodium cotransport | 2 Sodium [extracellular] + Taurocholic acid [extracellular] => 2 Sodium [cytoplasm] + Taurocholic acid [cytoplasm] | several | - | Slc10a1 | -
TCHOLAt3_EXP_2: ABC bile acid transporter | ATP [cytoplasm] + H2O [cytoplasm] + Taurocholic acid [cytoplasm] => ADP [cytoplasm] + H+ [cytoplasm] + Orthophosphate [cytoplasm] + Taurocholic acid [extracellular] | several | - | Abcb11 | -
TCHOLAt2_EXP_2: Taurocholate transport via sodium cotransport | 2 Sodium [extracellular] + Taurocholic acid [extracellular] => 2 Sodium [cytoplasm] + Taurocholic acid [cytoplasm] | several | - | Slc10a2 | -
TCHOLAte_REV: Bile acid intracellular transport (reversible) | Taurocholic acid [cytoplasm] => Taurocholic acid [extracellular] | several | - | - | -
TCHOLAte: Bile acid intracellular transport | Taurocholic acid [extracellular] => Taurocholic acid [cytoplasm] | several | - | - | -
r1015: Na (+)Bile Acid Symporter Active Transport | Sodium [extracellular] + Taurocholic acid [extracellular] => Sodium [cytoplasm] + Taurocholic acid [cytoplasm] | several | - | Slc10a1 | -
r1029: Vesicular transport | ATP [peroxisome] + H2O [peroxisome] + Taurochenodeoxycholate [peroxisome] => ADP [peroxisome] + H+ [peroxisome] + Orthophosphate [peroxisome] + Taurochenodeoxycholate [extracellular] | several | - | - | -
r1116: ATP Exporter (ATP-E) TCDB:9.A.6.1.1 | ATP [cytoplasm] => ATP [extracellular] | several | - | - | -
r1116_REV: ATP Exporter (ATP-E) TCDB:9.A.6.1.1 (reversible) | ATP [extracellular] => ATP [cytoplasm] | several | - | - | -
r1501: Glycoside-Pentoside-Hexuronide (GPH):Cation Symporter TCDB:2.A.28.1.1 | Tauroursodeoxycholate [extracellular] + 2 Sodium [extracellular] => Tauroursodeoxycholate [cytoplasm] + 2 Sodium [cytoplasm] | several | - | Slc10a1 | -
r1502: Glycoside-Pentoside-Hexuronide (GPH):Cation Symporter TCDB:2.A.28.1.1 | Glycoursodeoxycholate [extracellular] + 2 Sodium [extracellular] => Glycoursodeoxycholate [cytoplasm] + 2 Sodium [cytoplasm] | several | - | Slc10a1 | -
r1527: ATP-binding Cassette (ABC) TCDB:3.A.1.211.1 | ATP [cytoplasm] + Decanoate (N-C10:0) [cytoplasm] + H2O [cytoplasm] => ADP [cytoplasm] + Decanoate (N-C10:0) [extracellular] + H+ [cytoplasm] + Orthophosphate [cytoplasm] | several | - | Abca1 | -
r2136: Major Facilitator(MFS) TCDB:2.A.1.14.6 | Sodium [extracellular] + Orthophosphate [extracellular] => Sodium [cytoplasm] + Orthophosphate [cytoplasm] | several | - | Slc17a1 | -
12HPETATP: Transport of 12-Hydroperoxyeicosa-5, 8, 10, 14-Tetraenoate, by FATP | 12-Hydroperoxyeicosa-5,8,10,14-tetraenoate [cytoplasm] + ATP [cytoplasm] + H2O [cytoplasm] => 12-Hydroperoxyeicosa-5,8,10,14-tetraenoate [extracellular] + ADP [cytoplasm] + H+ [cytoplasm] + Orthophosphate [cytoplasm] | several | - | - | -
12HPETUPKt: Transport of 12-Hydroperoxyeicosa-5, 8, 10, 14-Tetraenoate, by Diffusion | 12-Hydroperoxyeicosa-5,8,10,14-tetraenoate [extracellular] => 12-Hydroperoxyeicosa-5,8,10,14-tetraenoate [cytoplasm] | several | - | - | -
12PPDRte: Assumed Passive Diffusion into Extracellular Space | (R)-Propane-1,2-Diol [cytoplasm] => (R)-Propane-1,2-Diol [extracellular] | several | - | - | -
12PPDRte_REV: Assumed Passive Diffusion into Extracellular Space (reversible) | (R)-Propane-1,2-Diol [extracellular] => (R)-Propane-1,2-Diol [cytoplasm] | several | - | - | -
13DAMPPte_EXP_1: Facilitated Diffusion Through Uniport Octs Transporters into Extracellular Space | Trimethylenediaminium [cytoplasm] => Trimethylenediaminium [extracellular] | several | - | Slc22a1 | -
13DAMPPte_REV_EXP_1: Facilitated Diffusion Through Uniport Octs Transporters into Extracellular Space (reversible) | Trimethylenediaminium [extracellular] => Trimethylenediaminium [cytoplasm] | several | - | Slc22a1 | -
13DAMPPte_EXP_2: Facilitated Diffusion Through Uniport Octs Transporters into Extracellular Space | Trimethylenediaminium [cytoplasm] => Trimethylenediaminium [extracellular] | several | - | Slc22a2 | -
13DAMPPte_REV_EXP_2: Facilitated Diffusion Through Uniport Octs Transporters into Extracellular Space (reversible) | Trimethylenediaminium [extracellular] => Trimethylenediaminium [cytoplasm] | several | - | Slc22a2 | -
13DAMPPte_EXP_3: Facilitated Diffusion Through Uniport Octs Transporters into Extracellular Space | Trimethylenediaminium [cytoplasm] => Trimethylenediaminium [extracellular] | several | - | Slc22a3 | -
13DAMPPte_REV_EXP_3: Facilitated Diffusion Through Uniport Octs Transporters into Extracellular Space (reversible) | Trimethylenediaminium [extracellular] => Trimethylenediaminium [cytoplasm] | several | - | Slc22a3 | -
13_CIS_RETNte: Transport of 13-Cis-Retinoate | 13-Cis-Retinoate [cytoplasm] => 13-Cis-Retinoate [extracellular] | several | - | - | -
13_CIS_RETNte_REV: Transport of 13-Cis-Retinoate (reversible) | 13-Cis-Retinoate [extracellular] => 13-Cis-Retinoate [cytoplasm] | several | - | - | -
15HPETATP: Transport of 15(S)-HPETE, Active Transport | 15S-Hydroperoxyeicosatetraenoate [cytoplasm] + ATP [cytoplasm] + H2O [cytoplasm] => 15S-Hydroperoxyeicosatetraenoate [extracellular] + ADP [cytoplasm] + H+ [cytoplasm] + Orthophosphate [cytoplasm] | several | - | - | -
15HPETUPKt: Transport of 15(S)-HPETE, Diffusion | 15S-Hydroperoxyeicosatetraenoate [extracellular] => 15S-Hydroperoxyeicosatetraenoate [cytoplasm] | several | - | - | -
1A25HVITD2t | 1-Alpha,25-Dihydroxyvitamin D2 [cytoplasm] => 1-Alpha,25-Dihydroxyvitamin D2 [extracellular] | several | - | - | -
1A25HVITD2t_REV: 1A25HVITD2t (reversible) | 1-Alpha,25-Dihydroxyvitamin D2 [extracellular] => 1-Alpha,25-Dihydroxyvitamin D2 [cytoplasm] | several | - | - | -
1MNCAMt: Transport of 1-Methylnicotinamide | 1-Methylnicotinamide [extracellular] => 1-Methylnicotinamide [cytoplasm] | several | - | - | -
1MNCAMt_REV: Transport of 1-Methylnicotinamide (reversible) | 1-Methylnicotinamide [cytoplasm] => 1-Methylnicotinamide [extracellular] | several | - | - | -
1MNCAMti: N1-Methylnicotinamide transport | 1-Methylnicotinamide [cytoplasm] + ATP [cytoplasm] + H2O [cytoplasm] => 1-Methylnicotinamide [extracellular] + ADP [cytoplasm] + H+ [cytoplasm] + Orthophosphate [cytoplasm] | several | - | - | -
21HPRGNLONEt1: Transport of 21-Hydroxypregnenolone, Active Transport | 21-Hydroxypregnenolone [cytoplasm] + ATP [cytoplasm] + H2O [cytoplasm] => 21-Hydroxypregnenolone [extracellular] + ADP [cytoplasm] + H+ [cytoplasm] + Orthophosphate [cytoplasm] | several | - | - | -
21HPRGNLONEt2_REV: Transport of 21-Hydroxypregnenolone, Diffusion (reversible) | 21-Hydroxypregnenolone [extracellular] => 21-Hydroxypregnenolone [cytoplasm] | several | - | - | -
21HPRGNLONEt2: Transport of 21-Hydroxypregnenolone, Diffusion | 21-Hydroxypregnenolone [cytoplasm] => 21-Hydroxypregnenolone [extracellular] | several | - | - | -
24NPHte: Xenobiotic transport | 2-Hydroxy-4-Nitrophenolate [extracellular] => 2-Hydroxy-4-Nitrophenolate [cytoplasm] | several | - | - | -
24NPHte_REV: Xenobiotic transport (reversible) | 2-Hydroxy-4-Nitrophenolate [cytoplasm] => 2-Hydroxy-4-Nitrophenolate [extracellular] | several | - | - | -
2H3MVte: Transport of 2-Hydroxy-3-Methyl-Valerate | 2-Hydroxy-3-Methyl-Valerate [cytoplasm] => 2-Hydroxy-3-Methyl-Valerate [extracellular] | several | - | - | -
2H3MVte_REV: Transport of 2-Hydroxy-3-Methyl-Valerate (reversible) | 2-Hydroxy-3-Methyl-Valerate [extracellular] => 2-Hydroxy-3-Methyl-Valerate [cytoplasm] | several | - | - | -
2HIVte: Transport of 2-Hydroxy-Isovalerate | 2-Hydroxy-Isovalerate [cytoplasm] => 2-Hydroxy-Isovalerate [extracellular] | several | - | - | -
2HIVte_REV: Transport of 2-Hydroxy-Isovalerate (reversible) | 2-Hydroxy-Isovalerate [extracellular] => 2-Hydroxy-Isovalerate [cytoplasm] | several | - | - | -
2HYOXPLCte: 2-Hydroxyphenylacetate Proton Symport, Cytosol | 2-Hydroxyphenylacetate [cytoplasm] + H+ [cytoplasm] => 2-Hydroxyphenylacetate [extracellular] + H+ [extracellular] | several | - | Slc16a1 | -
2HYOXPLCte_REV: 2-Hydroxyphenylacetate Proton Symport, Cytosol (reversible) | 2-Hydroxyphenylacetate [extracellular] + H+ [extracellular] => 2-Hydroxyphenylacetate [cytoplasm] + H+ [cytoplasm] | several | - | Slc16a1 | -
2MCITt: 2-methylcitrate transport via diffusion | 2-Methylcitrate [cytoplasm] => 2-Methylcitrate [extracellular] | several | - | - | -
2MCITt_REV: 2-methylcitrate transport via diffusion (reversible) | 2-Methylcitrate [extracellular] => 2-Methylcitrate [cytoplasm] | several | - | - | -
2OBUTt: Transport by Monocarboxylate Transporter-2 into Extracellular Space | 2-Oxobutanoate [extracellular] + H+ [extracellular] => 2-Oxobutanoate [cytoplasm] + H+ [cytoplasm] | several | - | Slc16a7 | -
2OBUTt_REV: Transport by Monocarboxylate Transporter-2 into Extracellular Space (reversible) | 2-Oxobutanoate [cytoplasm] + H+ [cytoplasm] => 2-Oxobutanoate [extracellular] + H+ [extracellular] | several | - | Slc16a7 | -
2PGtr: Transport of 2-Phospho-D-Glycerate | 2-Phospho-D-Glycerate [extracellular] => 2-Phospho-D-Glycerate [cytoplasm] | several | - | - | -
2PGtr_REV: Transport of 2-Phospho-D-Glycerate (reversible) | 2-Phospho-D-Glycerate [cytoplasm] => 2-Phospho-D-Glycerate [extracellular] | several | - | - | -
34DHOXMANDte_EXP_1: 3, 4-Dihydroxymandelate Transport, Cytosol | 3,4-Dihydroxymandelate [cytoplasm] => 3,4-Dihydroxymandelate [extracellular] | several | - | Slc22a8 | -
34DHOXMANDte_REV_EXP_1: 3, 4-Dihydroxymandelate Transport, Cytosol (reversible) | 3,4-Dihydroxymandelate [extracellular] => 3,4-Dihydroxymandelate [cytoplasm] | several | - | Slc22a8 | -
34DHOXMANDte_EXP_2: 3, 4-Dihydroxymandelate Transport, Cytosol | 3,4-Dihydroxymandelate [cytoplasm] => 3,4-Dihydroxymandelate [extracellular] | several | - | Slc22a6 | -
34DHOXMANDte_REV_EXP_2: 3, 4-Dihydroxymandelate Transport, Cytosol (reversible) | 3,4-Dihydroxymandelate [extracellular] => 3,4-Dihydroxymandelate [cytoplasm] | several | - | Slc22a6 | -
34DHOXPEGt: 3,4-Dihydroxyphenylethyleneglycol transport (diffusion) | 3,4-Dihydroxyphenylethyleneglycol [cytoplasm] => 3,4-Dihydroxyphenylethyleneglycol [extracellular] | several | - | - | -
34DHOXPEGt_REV: 3,4-Dihydroxyphenylethyleneglycol transport (diffusion) (reversible) | 3,4-Dihydroxyphenylethyleneglycol [extracellular] => 3,4-Dihydroxyphenylethyleneglycol [cytoplasm] | several | - | - | -
34DHPEt: Transport of 3, 4-Dihydroxyphenylethanol via Passive Diffusion | 3,4-Dihydroxyphenylethanol [extracellular] => 3,4-Dihydroxyphenylethanol [cytoplasm] | several | - | - | -
34DHPEt_REV: Transport of 3, 4-Dihydroxyphenylethanol via Passive Diffusion (reversible) | 3,4-Dihydroxyphenylethanol [cytoplasm] => 3,4-Dihydroxyphenylethanol [extracellular] | several | - | - | -
34DHPHAte_EXP_1: (3, 4-Dihydroxyphenyl)Acetate (Dopac) Transport, Cytosol | (3,4-Dihydroxyphenyl)Acetate [cytoplasm] => (3,4-Dihydroxyphenyl)Acetate [extracellular] | several | - | Slc22a8 | -
34DHPHAte_REV_EXP_1: (3, 4-Dihydroxyphenyl)Acetate (Dopac) Transport, Cytosol (reversible) | (3,4-Dihydroxyphenyl)Acetate [extracellular] => (3,4-Dihydroxyphenyl)Acetate [cytoplasm] | several | - | Slc22a8 | -
34DHPHAte_EXP_2: (3, 4-Dihydroxyphenyl)Acetate (Dopac) Transport, Cytosol | (3,4-Dihydroxyphenyl)Acetate [cytoplasm] => (3,4-Dihydroxyphenyl)Acetate [extracellular] | several | - | Slc22a6 | -
34DHPHAte_REV_EXP_2: (3, 4-Dihydroxyphenyl)Acetate (Dopac) Transport, Cytosol (reversible) | (3,4-Dihydroxyphenyl)Acetate [extracellular] => (3,4-Dihydroxyphenyl)Acetate [cytoplasm] | several | - | Slc22a6 | -
34HPLte: Transport of 3- (4-Hydroxyphenyl)Lactate | 3-(4-Hydroxyphenyl)Lactate [cytoplasm] + H+ [cytoplasm] => 3-(4-Hydroxyphenyl)Lactate [extracellular] + H+ [extracellular] | several | - | - | -
34HPLte_REV: Transport of 3- (4-Hydroxyphenyl)Lactate (reversible) | 3-(4-Hydroxyphenyl)Lactate [extracellular] + H+ [extracellular] => 3-(4-Hydroxyphenyl)Lactate [cytoplasm] + H+ [cytoplasm] | several | - | - | -
34HPPte: Transport of 3-(4-hydroxyphenyl)pyruvate | 3-(4-Hydroxyphenyl)Pyruvate [extracellular] => 3-(4-Hydroxyphenyl)Pyruvate [cytoplasm] | several | - | - | -
34HPPte_REV: Transport of 3-(4-hydroxyphenyl)pyruvate (reversible) | 3-(4-Hydroxyphenyl)Pyruvate [cytoplasm] => 3-(4-Hydroxyphenyl)Pyruvate [extracellular] | several | - | - | -